515619.6 (emmamglass/PATHGENN): Cysteine and methionine metabolism
Organism: Agathobacter rectalis ATCC 33656
23 reactions and 30 genes.
The model file names no subsystems; reactions are grouped by the subsystem or pathway that their identifiers have in BiGG, VMH, KEGG or MetaCyc, so a group may be only a fragment of its pathway.
The model names genes by KEGG entries, such as ere:EUBREC_2329. These are probably homologs, not this organism's own genes.

- L-Cystine + H2O ⇌ Thiocysteine + NH3 + Pyruvate in the cytosol. L-Cystine L-Cysteine-Lyase (Deaminating) (EC 4.4.1.1, 4.4.1.8), encoded by ere:EUBREC_2329.
- (2R)-2-azaniumyl-4-{[(2R)-2-azaniumyl-2-carboxylatoethyl]sulfanyl}butanoate + H2O → NH3 + Pyruvate + Homocysteine in the cytosol. Beta-cystathionase (EC 4.4.1.8), encoded by ere:EUBREC_2329.
- H2O + S-Adenosyl-homocysteine ⇌ Homocysteine + Adenosine in the cytosol. ADENOSYLHOMOCYSTEINASE-RXN (EC 3.3.1.1), encoded by psi:S70_12375.
- 5-Methyltetrahydrofolate + Homocysteine ⇌ L-Methionine + Tetrahydrofolate in the cytosol. 5-Methyltetrahydrofolate:L-homocysteine S-methyltransferase (EC 2.1.1.13), encoded by daa:AKL17_2636 or ere:EUBREC_1436.
- H2O + ATP + L-Methionine → Phosphate + PPi + S-Adenosyl-L-methionine + H+ in the cytosol. Methionine Adenosyltransferase (EC 2.5.1.6), encoded by ere:EUBREC_0463.
- S-Adenosyl-L-methionine + DNA cytosine ⇌ S-Adenosyl-homocysteine + DNA 5-methylcytosine + H+ in the cytosol. DNA (cytosine-5-)-methyltransferase (EC 2.1.1.37), encoded by ere:EUBREC_0158 or ere:EUBREC_0628 or anr:Ana3638_05625 or dsw:QR90_05065 or blau:DQQ01_14690 or aeq:AEQU_2084 or ere:EUBREC_0156 or ere:EUBREC_0812 or ere:EUBREC_0163.
- H2O + S-Adenosyl-homocysteine ⇌ S-Ribosylhomocysteine + Adenine in the cytosol. S-Adenosyl-L-homocysteine homocysteinylribohydrolase (EC 3.2.2.9), encoded by ere:EUBREC_2601 or chd:Calhy_1552.
- 5-Methylthioadenosine + H2O ⇌ 5-Methylthio-D-ribose + Adenine in the cytosol. 5'-methylthioadenosine nucleosidase (EC 3.2.2.16, 3.2.2.9), encoded by ere:EUBREC_2601 or chd:Calhy_1552.
- S-Ribosylhomocysteine → N-(3-Oxododecanoyl)homoserine lactone + Homocysteine in the cytosol. S-(5-deoxy-D-ribos-5-yl)-L-homocysteine homocysteine-lyase[(4S)-4,5-dihydroxypentan-2,3-dione-forming] (EC 4.4.1.21), encoded by ere:EUBREC_2602.
- Homocysteine + 5-Methyltetrahydropteroyltri-L-glutamate → L-Methionine + Tetrahydropteroyltri-L-glutamate in the cytosol. 5-Methyltetrahydropteroyltriglutamate---Homocysteine S-Methyltransferase (EC 2.1.1.14), encoded by ere:EUBREC_1213.
- 4-methylthio 2-oxobutyrate + L-Glutamate ⇌ 2-Oxoglutarate + L-Methionine in the cytosol. 2-keto-4-methylthiobutyrate transamination (EC 2.6.1.5, 2.6.1.57), encoded by mdv:C5Q96_00430.
- L-Cysteate + 2-Oxoglutarate ⇌ 3-Sulfopyruvate + L-Glutamate in the cytosol. L-Cysteate:2-oxoglutarate aminotransferase (EC 2.6.1.1), encoded by ere:EUBREC_0560.
- 3-Sulfinoalanine + 2-Oxoglutarate ⇌ 3-Sulfinopyruvate + L-Glutamate in the cytosol. 3-Sulfino-L-Alanine:2-Oxoglutarate Aminotransferase (EC 2.6.1.1), encoded by ere:EUBREC_0560.
- Mercaptopyruvate + L-Glutamate ⇌ 2-Oxoglutarate + L-Cysteine in the cytosol. CGT (EC 2.6.1.1, 2.6.1.3), encoded by ere:EUBREC_0560.
- H2O + L-Cysteine → NH3 + Pyruvate + H+ + H2S in the cytosol. L-Cysteine Hydrogen-Sulfide-Lyase (Deaminating; Pyruvate-Forming) (EC 4.1.99.1, 4.4.1.1, 4.4.1.28), encoded by ere:EUBREC_2329.
- H2S + O-Acetyl-L-serine → Acetate + L-Cysteine in the cytosol. Cysteine Synthase (EC 2.5.1.47, 2.5.1.65), encoded by ere:EUBREC_0318 or pfla:Pflav_073950 or ere:EUBREC_2477.
- O-Acetyl-L-homoserine + H2S → Acetate + Homocysteine in the cytosol. O-Acetyl-L-Homoserine:Hydrogen Sulfide S-(3-Amino-3-Carboxypropyl)Transferase (EC 2.5.1.49, 4.2.99.10), encoded by ere:EUBREC_0906 or ere:EUBREC_1442 or ere:EUBREC_0894.
- 3-Mercaptolactate + NAD ⇌ NADH + H+ + Mercaptopyruvate in the cytosol. 3-Mercaptolactate:NAD+ oxidoreductase (EC 1.1.1.27), encoded by ere:EUBREC_2331.
- Succinyl-CoA + L-Homoserine → O-Succinyl-L-homoserine + CoA in the cytosol. Homoserine O-Succinyltransferase (EC 2.3.1.46), encoded by ere:EUBREC_2217.
- Acetyl-CoA + L-Homoserine → CoA + O-Acetyl-L-homoserine in the cytosol. Acetyl-CoA:L-homoserine O-acetyltransferase (EC 2.3.1.31), encoded by ere:EUBREC_2217.
- Acetyl-CoA + L-Serine ⇌ CoA + O-Acetyl-L-serine in the cytosol. Serine Acetyltransferase (EC 2.3.1.30), encoded by ere:EUBREC_1577.
- Putrescine + S-Adenosylmethioninamine ⇌ H+ + 5-Methylthioadenosine + Spermidine in the cytosol. Putrescine Aminopropyltransferase (EC 2.5.1.16), encoded by ere:EUBREC_3344.
- Spermine + H+ + 5-Methylthioadenosine ⇌ Spermidine + S-Adenosylmethioninamine in the cytosol. S-Adenosylmethioninamine:Spermidine 3-Aminopropyltransferase (EC 2.5.1.16, 2.5.1.22), encoded by ere:EUBREC_3344.

Genes: ere:EUBREC_0318, pfla:Pflav_073950, ere:EUBREC_2477, ere:EUBREC_0560, ere:EUBREC_0158, ere:EUBREC_0628, anr:Ana3638_05625, dsw:QR90_05065, blau:DQQ01_14690, aeq:AEQU_2084, ere:EUBREC_0156, ere:EUBREC_0812, ere:EUBREC_0163, psi:S70_12375, ere:EUBREC_0906, ere:EUBREC_1442, ere:EUBREC_0894, ere:EUBREC_2329, ere:EUBREC_2601, chd:Calhy_1552, daa:AKL17_2636, ere:EUBREC_1436, ere:EUBREC_0463, ere:EUBREC_1213, ere:EUBREC_3344, ere:EUBREC_2331, ere:EUBREC_2217, mdv:C5Q96_00430, ere:EUBREC_1577, ere:EUBREC_2602